Exchange/demand reaction in Escherichia coli KTE35
Subsystem of AGORA2 Escherichia coli KTE35, a genome-scale metabolic model of Escherichia coli KTE35, version 2.01. It holds 582 reactions and 115 genes.

1. Demand for ATP, Cytosolic (DM_atp_c_)
   ATP + H2O -> ADP + H+ + phosphate  (cytosol)
   MetaNetX MNXR892

2. DNA replication (dreplication)
   -> DNA replication  (cytosol)
   Genes: WC3_RS18745 and unknown gene and WC3_RS00250 and (WP_000126721.1 or WC3_RS23260 or WC3_RS16630 or WP_000290834.1) and (WC3_RS01275 or WP_000072067.1) and unknown gene and WC3_RS20510 and WC3_RS08075 and WC3_RS04855 and (WC3_RS04630 or WP_000817024.1 or WP_000918827.1 or WC3_RS01475) and WC3_RS01265 and unknown gene and WC3_RS04805 and WC3_RS16160 and WC3_RS19385 and unknown gene and WC3_RS00730 and (WP_016231270.1 or WC3_RS01260) and unknown genes and WC3_RS10605 and (WP_001281242.1 or WC3_RS17970) and unknown gene

3. Protein biosynthesis (pbiosynthesis)
   -> Protein biosynthesis  (cytosol)
   Genes: WC3_RS22130 and WC3_RS07535 and (WC3_RS03610 or WP_000004473.1) and WC3_RS17115 and WC3_RS11565 and WC3_RS07070 and WC3_RS22410 and WC3_RS17105 and WC3_RS14325 and WC3_RS03845 and unknown gene and WC3_RS03575 and unknown gene and WC3_RS21280 and WC3_RS02080 and WC3_RS06790 and WC3_RS03335 and WC3_RS13170 and unknown gene and WC3_RS19160 and WC3_RS09825 and WC3_RS13925 and (WC3_RS00255 or WC3_RS20170) and WC3_RS18735 and WC3_RS01255 and WC3_RS03460 and WC3_RS03450 and WC3_RS13910 and WC3_RS03520 and WC3_RS22425 and WC3_RS02085 and WC3_RS03485 and (WC3_RS22930 or WC3_RS05875) and WC3_RS13915 and WC3_RS03560 and WC3_RS03465 and unknown gene and WC3_RS03565 and WC3_RS03525 and WC3_RS03555 and WC3_RS20585 and WC3_RS03340 and WC3_RS03530 and WC3_RS03500 and WC3_RS03505 and WC3_RS03475 and WC3_RS04065 and WC3_RS08125 and WC3_RS03495 and WC3_RS04635 and WC3_RS03850 and WC3_RS03445 and WC3_RS13920 and (WC3_RS03550 or WC3_RS20175) and WC3_RS04060 and WC3_RS01385 and WC3_RS03470 and WC3_RS03455 and WC3_RS03125 and WC3_RS03515 and WC3_RS03480 and WC3_RS13930 and WC3_RS21270 and WC3_RS03540 and WC3_RS03510 and WC3_RS03535 and WC3_RS07055 and WC3_RS17110 and WC3_RS10555 and WC3_RS03440 and WC3_RS20490 and WC3_RS04165 and WC3_RS03490 and WC3_RS22415 and WC3_RS01390 and WC3_RS12830 and WC3_RS09640

4. RNA transcription (rtranscription)
   -> RNA transcription  (cytosol)
   Genes: WC3_RS17095 and unknown genes and WC3_RS07255 and (WP_000437375.1 or WC3_RS04625) and WC3_RS17100 and WC3_RS07065 and WC3_RS04680 and WC3_RS18440 and WC3_RS03570 and (WP_001031057.1 or WC3_RS04145) and (WC3_RS01250 or WP_000239730.1)

Boundary reactions, cytosol, leaves the system: 4-Hydroxy-benzyl alcohol; 5-deoxyribose; 5-Methylthio-D-ribose; S-Adenosyl-4-methylthio-2-oxobutanoate; glycolaldehyde; Hydroquinone; Sodium; Biotin; 5-Deoxyadenosine; glycine betaine; KDO(2)-lipid IV(A) with laurate; teichuronic acid (GlcA + GalNac, 45 repeating unit); [ThiS protein].

Boundary reactions, cytosol, both ways: 4,5-dihydroxy-2,3-pentanedione; Produced biomass; 5,6-Dimethylbenzimidazole; Sulfur; Thiocarboxy-[ThiS protein].

Boundary reactions, extracellular space, both ways: 1,5-Diaminopentane; 1-hydroxy S-ibuprofen; 1-hydroxy S-ibuprofen-glucuronide; 1-OH-midazolam-glucuronide; 1-OH-midazolam; 2-Dehydro-3-deoxy-D-gluconate; 2-Demethylmenaquinone 8; 2-hydroxy-atorvastatin-acid / ortho-hydroxy-atorvastatin acid; 2-hydroxy-atorvastatin-acyl-glucuronide; 2-hydroxy-atorvastatin-lactone / ortho-hydroxy-atorvastatin lactone; 2-hydroxy-atorvastatin-lactone-glucuronide; 2-hydroxy-S-ibuprofen; 2-hydroxy S-ibuprofen-glucuronide; 2-Hydroxyphenylacetate; 2-Oxobutanoate; 2-Hydroxycarbamazepine; 2-Hydroxy Carbamazepine Glucuronide; 2-Hydroxymetronidazole; 2-Hydroxymetronidazole Glucuronide; L-dopa; 3-hydroxy S-ibuprofen; 3-hydroxy S-ibuprofen-glucuronide; 3-methoxy-acetaminophen; 3-Hydroxycarbamazepine; 3-Hydroxy Carbamazepine Glucuronide; 3-Hydroxydesloratadine; 3-Hydroxydesloratadine Glucuronide; 3-Hydroxy N-Desethylamiodarone (3-Hydroxy_MDEA) (M8); 3-Hydroxy N-Desethylamiodarone Glucuronide (3-Hydroxy_MDEA_Glc) (M15); 3-Hydroxymorphinan; 3-Hydroxymorphinan O-Glucuronide; 4-Aminobutanoate; 4-Aminobenzoate; 4-Dehydroxytempol; 4-Dehydroxytempol 1-O-Glucuronide; 4-OH-midazolam-glucuronide; (4-hydroxyphenyl)acetaldehyde; 4-Hydroxydiclofenac; 4-Hydroxydiclofenac Glucuronide; 4-Hydroxybenzyl Ketoprofen; 4-Hydroxybenzyl Ketoprofen Glucuronide; 4-Hydroxy Levamisole (M1); 4-Hydroxy Levamisole Glucuronide; 4-Hydroxymethamphetamine; 4-Hydroxymethamphetamine Glucuronide; 4-Hydroxypropanolol; 4-Hydroxypropranolol Glucuronide; 4-Hydroxytriazolam; 4-Hydroxy Triazolam Glucuronide; 4-Hydroxyvoriconazole; 4-Hydroxyvoriconazole Glucuronide; 4-OH-midazolam; 5-Aminosalicylic Acid (Mesalamine); 5-Fluorouracil; 5-Methyltetrahydrofolate; 5-Hydroxy-Sulfapyridine; 5-Hydroxy-Sulfapyridine-O-Glucuronide; 5-hydroxy-fluvastatin; 5-hydroxy-fluvastatin-glucuronide; 6-beta-OH-gliclazide; 6-beta-OH-gliclazide-glucuronide; 6-hydroxy-fluvastatin; 6-hydroxy-fluvastatin-glucuronide; 7-Aminoclonazepam; 7-beta-OH-gliclazide; 7-beta-OH-gliclazide-glucuronide; 7-Dehydrochenodeoxycholate; 3alpha,12alpha-Dihydroxy-7-oxo-5beta-cholanate; 7-hydroxy-Efavirenz; 7-hydroxy-Efavirenz Glucuronide; 8,14-Dihydroxyefavirenz; 8,14-Dihydroxyefavirenz Glucuronide; 8-hydroxy-Efavirenz; 8-hydroxy-Efavirenz Glucuronide; chenodeoxycholate; L-cysteate(1-); N-Hydroxylated Phenacetin; N-Hydroxylated Phenacetin Glucuronide; R-6-Hydroxywarfarin; R-6-Hydroxywarfarin Glucuronate; R-7-Hydroxywarfarin; R-7-Hydroxy Warfarin Glucuronate; R-8-Hydroxywarfarin; R-8-Hydroxywarfarin Glucuronate; S-4-Hydroxywarfarin; S-4-Hydroxywarfarin Glucuronate; S-6-Hydroxywarfarin; S-6-Hydroxywarfarin Glucuronate; Acetate; N-Acetyl-5-Aminosalicylic Acid; Acetyl 4-Aminobenzoylglycine; Acetyl 4-Aminobenzoylglycine Glucuronide; Acetoacetate; Acetaldehyde; N-acetyl-D-glucosamine; N-Acetylisoniazid; acetaminophen/ paracetamol; Acetaminophen Glucuronide; Acetaminophen glucuronide; Adenosine; Adenosylcobalamin; 2-Oxoglutarate; D-alanine; L-alanine; L-alanyl-L-aspartate; L-alanyl-L-glutamine; L-alanyl-L-glutamate; L-alanylglycine; L-alanyl-L-histidine; L-alanyl-L-leucine; L-alanyl-L-threonine; Allantoin; 4-Hydroxyalprazolam; 4-Hydroxyalprazolam Glucuronide; Alpha-Hydroxyalprazolam; Alpha-Hydroxyalprazolam Glucuronide; Desmethylalfentanil (AM14); Desmethylalfentanil Glucuronide (AM14 Glucuronide); AM1c (cyclosporine); AM1c-glucuronide (cyclosporine); N-(4-Hydroxyphenyl)Propanamide (AM5); N-(4-Hydroxyphenyl)Propanamide Glucuronide (AM5 Glucuronide); Desmethylnoralfentanil (AM6); Desmethylnoralfentanil Glucuronide (AM6 Glucuronide); Amiodarone; Carboxylamiodarone (M12); Carboxylamiodarone Glucuronide (M19); Amiodarone Glucuronide (M16); 4-Aminobenzoylglycine; 4-Aminobenzoylglycine Glucuronide; Oxidation Product Of M3 M6; Amantadine M6 Glucuronide; 7-Amino Nitrozepam; L-arabinose; Arbutin; L-arginine; L-asparagine; arsenite; arsenate; L-aspartate; atorvastatin-acid; atorvastatin-acyl-glucuronide / G2; atorvastatin-ether-glucuronide -G1; atorvastatin-lactone; atorvastatin-lactone-ether-glucuronide / G3; (Bis-(P-Hydroxyphenyl)-Pyridyl-2-Methane; Bis-(P-Hydroxy-Phenyl)-Pyridyl-2-Methane Glucuronide; BILR 355; BILR M10; BILR M12.

Boundary reactions, extracellular space, both ways: BILR M14; BILR M15; BILR M16; BILR M7; Bosentan; Bosentan Glucuronide; Biotin; Butyrate; butanesulfonate; benzoate; Benzoic Acid Glucuronide; Benzamide; calcium(2+); S-carboxy ibuprofen; S-carboxy ibuprofen glucuronide; Cob(I)alamin; Cob(II)alamin; Carbamazepine; Carbamazepine Glucuronide; Cadmium; CD6168; CD6168 Glucuronide; L-cysteinylglycine; Chloramphenicol; Chloramphenicol 3-Glucuronide; Choline; Cholate; Citrate; Chloride; Celecoxib; Carboxycelecoxib; Carboxycelecoxib Glucuronide; Celecoxib Glucuronide; Clopidogrel Carboxylic Acid; Clopidogrel Acyl-Beta-D-Glucuronide; Carbon dioxide; Co2+; L-Carnitine; cerivastatin-M1; cerivastatin-M23; cytosine; crotonobetaine; Cu2+; cerivastatin-M1-glucuronide; cerivastatin-M23-glucuronide; Cyanate; Cytidine; Clonazepam; Deaminated Amiodarone (M5); Deaminated Amiodarone Glucuronide (M14); 2-deoxyadenosine; Diclofenac; Diclofenac Acyl Glucuronide; deoxycholic acid; Deoxycytidine; Di-N-Desethylamiodarone (DDEA); Di-N-Desethylamiodarone Glucuronide Conjugate (DDEA_Glc); Desmethylastemizole; Desmethylastemozole Glucuronide; Gemcitabine; 2,2-Difluorodeoxyuridine; glycochenodeoxycholate; Deoxyguanosine; 2,3-dihydroxicinnamic acid; 3-(2,3-Dihydroxyphenyl)propanoate; Digoxin; Digoxin 16-Glucuronide; Deoxyinosine; Deleobuvir; Deleobuvir Glucuronide; Dimethylamine; Dimethyl sulfide; Dimethyl sulfoxide; 5-O-Desmethyl Donepezil; 6-O-Desmethyldonepezil; Donepezil Metabolite M11; Donepezil Metabolite M12; Donepezil Metabolite M13; Donepezil Metabolite M14; Donepezil Metabolite M9; Etravarine Dihydroxylated (M4, M5, M6); Etravarine Dihydroxylated Glucuronide; Dihydroxyvoriconazole; Dihydroxyvoriconazole Glucuronide; Dopamine; 2-deoxy-D-ribose; Deoxyuridine; Dextrorphan; Dextrorphan O-Glucuronide; Efavirenz; Efavirenz Glucuronide; Eltrombopag; Eltrombopag Glucuronide (M2); Eltrombopag M3 (Glucuronide Conjugate); Eltrombopag M4 (Glucuronide Conjugate); Estradiol c; 17beta-estradiol 3-glucosiduronic acid; Estriol c; 16-Glucuronide-estriol; Estrone cytosol; estrone 3-glucosiduronic acid; ethanesulfonate; Ethanol; Ezetimibe; Ezetimibe Glucuronide; formaldehyde; 5-Fluorocytosine; Fe2+; Fe3+; Ferrichrome; Folate; Formate; D-Fructose; D-Fructuronate; L-Fucose 1-phosphate; Fumarate; fluvastatin; fluvstatin-glucuronide; des-isopropyl-dihydro-fluvastatin-tetranor; des-isopropyl-dihydro-fluvastatin-tetranor-glucuronide; D-Glucose 6-phosphate; D-Galactose; D-Galactarate; D-Galactonate; galactitol; D-Galacturonate; D-Glucosamine; gamma-butyrobetaine; glycocholate; glucuronide-conjugate of 3-methoxy-acetaminophen; D-glucose; D-gluconate; D-glucarate(2-); D-glucuronate; L-glutamine; Galantamine; Galantamine Glucuronide; L-glutamate; Glycine; Glycyl-L-asparagine; Glycyl-L-aspartate; glycine betaine; Glycerol; Glycerol 3-phosphate; glycolate; Gly-Cys; Glycyl-L-glutamine; Glycyl-L-glutamate; Glycylleucine; Glycyl-L-methionine.

Boundary reactions, extracellular space, both ways: Glycylphenylalanine; Glycylproline; Glycyl-L-tyrosine; Gemfibrozil; Gemfibrozil 1-O-Beta-Glucuronide; Gemfibrozil M1 (4-Ring Hydroxylated Metabolite); Gemfibrozil M2 (Benzyl Alcohol Metabolite); Gemfibrozil M3 (Benzoic Acid Metabolite); M3 Glucuronide; M2 Glucuronide; M1 Glucuronide; Guanosine; glucuronide-thiomethyl-acetaminophen conjugate; proton; Hydrogen; Water; Hexadecanoate (n-C16:0); hexanesulfonate; Hg2+; L-histidine; Hesperetin; Hesperetin 3,7-Diglucuronide; Hesperetin 3-O-Glucuronide (Aglycone Of Hesperidin); Hesperetin 3-O-Sulfate; Hesperetin 3-O-Glucuronide 7-Sulfate; Hesperetin 7-O-Glucuronide (Aglycone Of Hesperidin); Hesperetin 7-O-Sulfate; Hesperetin 7-O-Glucuronide 3-Sulfate; Hypoxanthine; ibuprofen-S; ibuprofen acyl glucuronide; L-Idonate; L-isoleucine; Indomethacin; Indomethacin Glucuronide; indole-3-acetate; Indole; Inosine; Indinavir; Indanyl Glucuronide M1; Isethionic acid; Isoniazid; Isosorbide 5-Mononitrate; Isosorbide 5-Mononitrate 2-Beta-D-Glucuronide; potassium; Ketoprofen (2-(3-Benzoylphenyl)Propionic Acid); Ketoprofen Glucuronide; D-lactate; L-lactate; Lactulose; Lactose; L-leucine; Losartan-E3174/ losartan-M6; Losartan; Losartan-N1-glucuronide; Losartan-M4 (glucuronide derivative); Losartan-N2-glucuronide / Losartan-M7; L-lysine; L-malate; Maltose; Maltohexaose; maltotriose; D-Mannose; D-Mannose 6-phosphate; mannotriose (beta-1,4); Midazolam; Midazolam Glucuronide; Midazolam-Glucuronide; Melibiose; methanol; D-Methionine; L-methionine; L-methionyl-L-alanine; L-methionine-R-sulfoxide; L-Methionine Sulfoxide; magnesium; Misonidazole; Misonidazole Glucuronide; Mn2+; D-Mannitol; 3-(n-Morpholino)Propanesulfonic Acid; Menaquinone 7; Menaquinone 8; Morphine; Morphine 3-Glucuronide; Morphine 6-Glucuronide; methanesulfonate; Metronidazole; Metronidazole Beta-D-Glucuronide; Sodium; Nicotinate; Nicotinamide; Nitrosochloramphenicol; Ammonium; NMN; Nitrite; Nitrate; Nisoldipine (M5); Nisoldipine (M5) Glucuronide; Norverapamil; Norverapamil Glucuronide; Nitrazepam, Benzalin, Neozepam; O2; octadecanoate (n-C18:0); O-Desmethylepigalantamine; O-Desmethylepigalantamine Glucuronide; O-Desmethylgalantamine; O-Desmethylgalantamine Glucuronide; Etravarine Monohydroxylated (M1, M2, M3); Etravarine Monohydroxylated Glucuronide (M7); P-Hydroxyphenobarbital; Phenobarbital O-Glucuronide; Ornithine; oxalate(2-); phenylacetate; Lead; p-Cresol; L-phenylalanine; Protoheme; p-hydroxyphenylpropionic acid; 3-(3-Hydroxyphenyl)Propionate Glucuronide; Phenacetin Glucuronide; hydrogenphosphate; Pimelate; (R)-Pantothenate; Propionate; Diphosphate; Phenylpropanoate; L-proline; Probenecid; Probenecid Acyl Beta-D-Glucuronide; Prontosil; Prontosil Glucuronide; Propranolol; Propranolol Glucuronide; Paroxetine Mi; Paroxetine Mii; Paroxetine Mii Glucuronide; Paroxetine Mi Glucuronide; Putrescine; pitavastatin; pitavastatin-glucuronide; pravastatin; pravastatin glucuronide; Pyridoxamine; Pyridoxal; Pyridoxine; R406; Lactam N-Glucuronide Of R406; R529.

Boundary reactions, extracellular space, both ways: Glucuronide R529; R788 (Fostamatinib); Regorafenib; regorafenib-N-ß-glucuronide; Repaglinide; Repaglinide Acyl-Beta-D-Glucuronide; D-ribose; Riboflavin; SKF 104557 (N-Despropyl Ropinirole); SKF 104557 Carbamyl Glucuronide; SKF 96990; SKF 96990 Glucuronide; Hydroxy Ropinirole; SKF 89124 Glucuronide; rosuvastatin; rosuvastatin-glucuronide; Salicin; Sb-611855 (Intermediate Of M3); Sb_Y (Intermediate Of M4); D-glucitol; SCH 488128; SCH 57871; SCH 57871 Glucuronide; selenate; selenite; D-serine; L-serine; Nw 1689 (N-Dealkylated Safinamide); Nw 1689 Acyl Glucuronide; Sulfathiazole; Sulfathiazole Glucuronide; Siroheme; simvastatin-acyl-glucuronide; 2-Sulfamoylacetylphenol; 2-Sulfamoylacetylphenol Glucuronide; simvastatin dihydroxy acid form; SN-38; SN38 glucuronide; sulfate; Spermidine; Sulfinpyrazone; Sulfinpyrazone Glucuronide; Sulfinpyrazone Sulfone; Sulfinpyrazone Sulfone Glucuronide; Sitagliptin; Sitagliptin M3 (Ether Glucuronide Conjugate Of A Hydroxylated Derivative); Sitagliptin M4 (N-Carbomyl Glucuronide Conjugate); Stachyose; Succinate; Sucrose; sulfoacetate; D-Tagaturonate; N-(2-Methyl-3-Chlorophenyl)-Anthranilic Acid; Taurine; taurocholate; taurochenodeoxycholate; Taurodeoxycholic acid; Troglitazone; Troglitazone Glucuronide; 5,6,7,8-Tetrahydrofolate; Thiamin; L-threonine; thiomethyl-sulphoxide-conjugate-acetaminophen; Thymidine; Tolfenamic Acid; Tolfenamic Acid 1A; Tolfenamic Acid 1B; Tolfenamic Acid 1X; Tolfenamic Acid 2; Tolfenamic Acid 2A; Tolfenamic Acid 3; Tolfenamic Acid 4; N-(2-Hydroxymethyl-3-Chlorophenyl)-Anthranilic Acid; N-(2-Hydroxymethyl-3-Chloro-4-Hydroxyphenyl)-Anthranilic Acid; N-(2-Formyl-3-Chlorophenyl) Anthranilic Acid; N-(2-Methyl-3- Chloro-4-Hydroxyphenyl)-Anthranilic Acid; Tolfenamic Acid M4A; N-(2-Methyl-3-Chloro-5-Hydroxyphenyl)-Anthranilic Acid; Tolfenamic Acid M5A; Tolfenamic Acid M5B; N-(2-Carboxy-3-Chlorophenyl)-Anthranilic Acid; N-(2-Methyl-3-Chloro-4-Metoxyphenyl)-Anthranilic Acid; Telmisartan; Telmisartan Glucuronide; trimethylamine; thiomethyl-conjugate-acetaminophen; Trimethylamine N-oxide; Tolcapone; Tolcapone N-Acetyl Amino Metabolite; Tolcapone N-Acetyl Amino Glucuronide; Tolcapone Amine Derivative; Tolcapone Amine Glucuronide; Tolcapone 3-Beta-D-Glucuronide; Tempol 1-O-Glucuronide And 4-O-Glucoside; Tempol 4-O-Glucoside; Tempol 4-O-Glucuronide; Tempol Hydroxylamine; Trehalose; L-tryptophan; thiomethyl-sulphoxide-acetaminophen-glucuronide; thiosulfate(2-); tetradecanoate (n-C14:0); L-tyrosine; uracil; Uridine; L-valine; Xanthine; xanthosine; aldehydo-D-xylose; Zinc.

Genes: WC3_RS18745, WC3_RS00250, WP_000126721.1, WC3_RS23260, WC3_RS16630, WP_000290834.1, WC3_RS01275, WP_000072067.1, WC3_RS20510, WC3_RS08075, WC3_RS04855, WC3_RS04630, WP_000817024.1, WP_000918827.1, WC3_RS01475, WC3_RS01265, WC3_RS04805, WC3_RS16160, WC3_RS19385, WC3_RS00730, WP_016231270.1, WC3_RS01260, WC3_RS10605, WP_001281242.1, WC3_RS17970, WC3_RS22130, WC3_RS07535, WC3_RS03610, WP_000004473.1, WC3_RS17115, WC3_RS11565, WC3_RS07070, WC3_RS22410, WC3_RS17105, WC3_RS14325, WC3_RS03845, WC3_RS03575, WC3_RS21280, WC3_RS02080, WC3_RS06790, WC3_RS03335, WC3_RS13170, WC3_RS19160, WC3_RS09825, WC3_RS13925, WC3_RS00255, WC3_RS20170, WC3_RS18735, WC3_RS01255, WC3_RS03460, WC3_RS03450, WC3_RS13910, WC3_RS03520, WC3_RS22425, WC3_RS02085, WC3_RS03485, WC3_RS22930, WC3_RS05875, WC3_RS13915, WC3_RS03560, WC3_RS03465, WC3_RS03565, WC3_RS03525, WC3_RS03555, WC3_RS20585, WC3_RS03340, WC3_RS03530, WC3_RS03500, WC3_RS03505, WC3_RS03475, WC3_RS04065, WC3_RS08125, WC3_RS03495, WC3_RS04635, WC3_RS03850, WC3_RS03445, WC3_RS13920, WC3_RS03550, WC3_RS20175, WC3_RS04060, WC3_RS01385, WC3_RS03470, WC3_RS03455, WC3_RS03125, WC3_RS03515, WC3_RS03480, WC3_RS13930, WC3_RS21270, WC3_RS03540, WC3_RS03510, WC3_RS03535, WC3_RS07055, WC3_RS17110, WC3_RS10555, WC3_RS03440, WC3_RS20490, WC3_RS04165, WC3_RS03490, WC3_RS22415, WC3_RS01390, WC3_RS12830, WC3_RS09640, WC3_RS17095, WC3_RS07255, WP_000437375.1, WC3_RS04625, WC3_RS17100, WC3_RS07065, WC3_RS04680, WC3_RS18440, WC3_RS03570, WP_001031057.1, WC3_RS04145, WC3_RS01250, WP_000239730.1